AGORA2 Salmonella enterica subsp enterica serovar Montevideo str 19N: Inositol phosphate metabolism
Organism: Salmonella enterica subsp enterica serovar Montevideo str 19N
17 reactions and 19 genes.

1. 1-Phosphatidyl-1D-Myo-Inositol-3, 4-Bisphosphate 4-Phosphohydrolase (HMR_6549), EC 3.1.3.66
   H2O + 1-phosphatidyl-1D-myo-inositol 3,4-bisphosphate(5-) → 1-phosphatidyl-1D-myo-inositol 3-phosphate(3-) + phosphate  (cytosol)
   Genes: SEEM19N_RS09540
   Rhea 17196; KEGG R07299

2. Phosphatidylinositol-3, 4, 5-Trisphosphate 3-Phosphatase (HMR_6550), EC 3.1.3.67
   H2O + 1-phosphatidyl-1D-myo-inositol 3,4-bisphosphate(5-) → 1-phosphatidyl-1D-myo-inositol 4-phosphate(3-) + phosphate  (cytosol)
   Genes: WP_000106857.1

3. ATP:1-phosphatidyl-1D-myo-inositol-4-phosphate 5-phosphotransferase (PMIPPT)
   ATP + 1-phosphatidyl-1D-myo-inositol 4-phosphate(3-) ⇌ ADP + H+ + phosphatidylinositol 4,5-bisphosphate  (cytosol)
   Genes: WP_000983571.1

4. Phosphatidylinositol-3,4,5-trisphosphate 3-phosphohydrolase (PITPPH)
   H2O + 1-phosphatidyl-1D-myo-inositol 3,4,5-trisphosphate(7-) ⇌ phosphatidylinositol 4,5-bisphosphate + phosphate  (cytosol)
   Genes: WP_000948788.1

5. Inositol-1, 3-Bisphosphate 3-Phosphatase (MI13PP), EC 3.1.3.64
   H2O + 1D-myo-Inositol 1,3-bisphosphate → 1D-myo-inositol 1-phosphate(2-) + phosphate  (cytosol)
   Genes: WP_000106857.1
   MetaNetX MNXR101563

6. Myo-Inositol 1-Phosphatase (MI1PP), EC 3.1.3.25
   H2O + 1D-myo-inositol 1-phosphate(2-) → myo-inositol + phosphate  (cytosol)
   Genes: SEEM19N_RS16595
   Rhea 27673; KEGG R01185; MetaNetX MNXR101570

7. inositol 2 dehydrogenase (INS2D), EC 1.1.1.18
   myo-inositol + NAD+ → 2-Inosose + H+ + NADH  (cytosol)
   Genes: WP_000172704.1 or WP_000736098.1
   MetaNetX MNXR3109

8. 2-Inosose dehydratase (2INSD), EC 4.2.1.44
   2-Inosose → D-2,3-Diketo 4-deoxy-epi-inositol + H2O  (cytosol)
   Genes: SEEM19N_RS09645
   MetaNetX MNXR73960

9. D-2,3-Diketo 4-deoxy-epi-inositol dehydratase (DKDID), EC 3.7.1
   D-2,3-Diketo 4-deoxy-epi-inositol + H2O → 2-deoxy-5-keto-D-gluconic acid + H+  (cytosol)
   Genes: SEEM19N_RS09675
   MetaNetX MNXR87216

10. 5-deoxy-glucuronate isomerase (EC 5.3.1.-) (5DGCLURI), EC 5.3.1.30
   5-Deoxy glucuronic acid ⇌ 2-deoxy-5-keto-D-gluconic acid  (cytosol)
   Genes: SEEM19N_RS09630 or WP_000002011.1
   MetaNetX MNXR18179

11. 2-Deoxy-5-Keto-D-gluconate kinase (D5KGK), EC 2.7.1.92
   ATP + 2-deoxy-5-keto-D-gluconic acid → ADP + 6-phosphonato-5-dehydro-2-deoxy-D-gluconate(3-) + H+  (cytosol)
   Genes: (SEEM19N_RS09630 or WP_000002011.1) and SEEM19N_RS09670
   MetaNetX MNXR8291

12. D-2,3-Dikety 4-deoxy-epi-inisitol dehydratase (DKDID2), EC 3.7.1.22
   D-2,3-Diketo 4-deoxy-epi-inositol + H2O → 5-Deoxy glucuronic acid + H+  (cytosol)
   Genes: SEEM19N_RS09675 or SEEM19N_RS03140
   MetaNetX MNXR75503

13. Inositol-1, 4, 5-Trisphosphate 3-Kinase (MI145PK)
   ATP + 1D-myo-inositol 1,4,5-trisphosphate(6-) → ADP + H+ + 1D-myo-inositol 1,3,4,5-tetrakisphosphate(8-)  (cytosol)
   Genes: WP_000561687.1 or SEEM19N_RS15685
   MetaNetX MNXR101564

14. Inositol-3, 4-Bisphosphate 4-Phosphatase (MI34PP), EC 3.1.3.66
   H2O + 1D-myo-Inositol 3,4-bisphosphate → 1D-myo-inositol 3-phosphate(2-) + phosphate  (cytosol)
   Genes: SEEM19N_RS09540
   MetaNetX MNXR100776

15. Myo-Inositol 3-Phosphatase (MI3PP), EC 3.1.3.25
   H2O + 1D-myo-inositol 3-phosphate(2-) → myo-inositol + phosphate  (cytosol)
   Genes: SEEM19N_RS16595
   Rhea 30742; KEGG R01187; MetaNetX MNXR101574

16. Myo-Inositol 4-Phosphatase (MI4PP), EC 3.1.3.25
   H2O + 1D-myo-inositol 4-phosphate(2-) → myo-inositol + phosphate  (cytosol)
   Genes: SEEM19N_RS16595
   Rhea 30738; KEGG R01186; MetaNetX MNXR101579

17. myo-Inositol-hexakisphosphate 6-phosphohydrolase (MINOHPPH)
   H2O + myo-inositol hexakisphosphate(12-) ⇌ myo-inositol 1,3,4,5,6-pentakisphosphate(10-) + phosphate  (cytosol)
   Genes: SEEM19N_RS14240 or WP_001132983.1 or SEEM19N_RS04615 or SEEM19N_RS23300

Genes: SEEM19N_RS09645, SEEM19N_RS09630, WP_000002011.1, SEEM19N_RS09670, SEEM19N_RS09675, SEEM19N_RS03140, SEEM19N_RS09540, WP_000106857.1, WP_000172704.1, WP_000736098.1, WP_000561687.1, SEEM19N_RS15685, SEEM19N_RS16595, SEEM19N_RS14240, WP_001132983.1, SEEM19N_RS04615, SEEM19N_RS23300, WP_000948788.1, WP_000983571.1